One subsystem of AGORA2 Escherichia coli 9 1649, a genome-scale metabolic model of Escherichia coli 9 1649, version 2.01: 9 reactions and 25 genes.

1. 3, 4-Dihydroxyphenylethyleneglycol:NAD+ Oxidoreductase, EC 1.1.1.1
   3,4-Dihydroxymandelaldehyde + H+ + NADH <=> 3,4-Dihydroxyphenylethyleneglycol + NAD+  (cytosol)
   Genes: EC91649_RS13860 or WP_000737378.1 or WP_001058819.1 or EC91649_RS02450 or EC91649_RS12525 or WP_000234751.1 or EC91649_RS06995 or WP_001288714.1 or EC91649_RS22850 or EC91649_RS14395 or EC91649_RS02770

2. Arogenate dehydrogenase (NAD+), EC 1.3.1.43
   L-Arogenate + NAD+ <=> CO2 + NADH + L-tyrosine  (cytosol)
   Genes: 869685.3.3705_10_23.peg

3. 2-iminoacetate synthase
   S-Adenosyl-L-methionine + NADPH + L-tyrosine <=> 5-Deoxyadenosine + H+ + Iminoglycine + L-methionine + NADP+ + p-Cresol  (cytosol)
   Genes: 869685.3.280.peg

4. Tyrosine Transaminase, EC 2.6.1.1, 2.6.1.5, 2.6.1.57, 2.6.1.9
   2-Oxoglutarate + L-tyrosine <=> 3-(4-hydroxyphenyl)pyruvate + L-glutamate  (cytosol)
   Genes: 869685.3.1891_16_21.peg or 869685.3.1891_16_21.peg or 869685.3.1993_21.peg or 869685.3.2468_21.peg or 869685.3.3147_20.peg or 869685.3.357_16.peg or 869685.3.3741_21.peg or 869685.3.704_21.peg or 869685.3.795_21.peg

5. 4-Hydroxyphenylpyruvate:Oxygen Oxidoreductase, EC 1.13.11.27
   3-(4-hydroxyphenyl)pyruvate + O2 => CO2 + homogentisate  (cytosol)
   Genes: EC91649_RS06705 or EC91649_RS06705

6. 4-Hydroxyphenylpyruvate:oxygen oxidoreductase (decarboxylating)
   2 3-(4-hydroxyphenyl)pyruvate + O2 => 2 4-hydroxyphenylacetate + 2 CO2  (cytosol)
   Genes: WP_000815373.1

7. 3-Maleylpyruvate cis-trans-isomerase
   Maleylpyruvate <=> 3-Fumarylpyruvate  (cytosol)
   Genes: WP_000861339.1

8. prephenate dehydrogenase, EC 1.3.1.12
   NAD+ + Prephenate => 3-(4-hydroxyphenyl)pyruvate + CO2 + NADH  (cytosol)
   Genes: 869685.3.3705_10_23.peg

9. PrephenateNADP+ oxidoreductase(decarboxylating), EC 1.3.1.13
   NADP+ + Prephenate => 3-(4-hydroxyphenyl)pyruvate + CO2 + NADPH  (cytosol)
   Genes: EC91649_RS20340

Genes: 869685.3.280.peg, EC91649_RS13860, WP_000737378.1, WP_001058819.1, EC91649_RS02450, EC91649_RS12525, WP_000234751.1, EC91649_RS06995, WP_001288714.1, EC91649_RS22850, EC91649_RS14395, EC91649_RS02770, EC91649_RS06705, WP_000815373.1, 869685.3.3705_10_23.peg, WP_000861339.1, EC91649_RS20340, 869685.3.1891_16_21.peg, 869685.3.1993_21.peg, 869685.3.2468_21.peg, 869685.3.3147_20.peg, 869685.3.357_16.peg, 869685.3.3741_21.peg, 869685.3.704_21.peg, 869685.3.795_21.peg

Subsystem: Tyrosine metabolism